A KEGG organism pathway
Organism: Zhurongbacter thermophilus (Prokaryotes > Bacteria > Zhurongbacterota > Zhurongbacter)
The steps and any description are KEGG's general ones. This genome's genes are matched to them by orthology.
Only part of this genome's gene assignments is listed here.

Reactions:
Orotate + 5-Phospho-alpha-D-ribose 1-diphosphate <=> Orotidine 5'-phosphate. Orotidine 5'-phosphate + Diphosphate <=> Orotate + 5-Phospho-alpha-D-ribose 1-diphosphate (R01870, EC 2.4.2.10). Catalysed by orotate phosphoribosyltransferase: pyrE (GM182_07630).
Urocanate <=> 4-Imidazolone-5-propanoate. 4-Imidazolone-5-propanoate <=> Urocanate + H2O (R02914, EC 4.2.1.49). Catalysed by urocanate hydratase: hutU (GM182_04320).
D-Ribose 5-phosphate + D-Glyceraldehyde 3-phosphate + L-Glutamine <=> Pyridoxal phosphate. D-Ribose 5-phosphate + D-Glyceraldehyde 3-phosphate + L-Glutamine <=> Pyridoxal phosphate + L-Glutamate + 3 H2O + Orthophosphate (R10089, EC 4.3.3.6). Catalysed by pyridoxal 5'-phosphate synthase pdxS subunit: pdxS (GM182_03285).
Guanine <=> GMP. GMP + Diphosphate <=> Guanine + 5-Phospho-alpha-D-ribose 1-diphosphate (R01229, EC 2.4.2.8). Catalysed by hypoxanthine phosphoribosyltransferase: hpt (GM182_03230).
Xanthine <=> Xanthosine 5'-phosphate. Xanthosine 5'-phosphate + Diphosphate <=> Xanthine + 5-Phospho-alpha-D-ribose 1-diphosphate (R02142, EC 2.4.2.8). Catalysed by hypoxanthine phosphoribosyltransferase: hpt.
IMP <=> Hypoxanthine. IMP + Diphosphate <=> Hypoxanthine + 5-Phospho-alpha-D-ribose 1-diphosphate (R01132, EC 2.4.2.8). Catalysed by hypoxanthine phosphoribosyltransferase: hpt.

The pathway described above: Metabolic pathways - Zhurongbacter thermophilus
KEGG pathway zth01100
Class: Pathway map
